One subsystem of AGORA2 Salmonella enterica subsp enterica serovar Newport str CVM 37978, a genome-scale metabolic model of Salmonella enterica subsp enterica serovar Newport str CVM 37978, version 2.01: 4 reactions and 6 genes.

1. 3alpha,7alpha,24-trihydroxy-5beta-cholestanoyl-CoA oxidoreductase (NAD)
   25(S)-trihydroxycoprostanoyl-CoA + NAD+ ⇌ 3a,7a-Dihydroxy-5b-24-oxocholestanoyl-CoA + H+ + NADH  (cytosol)
   Genes: SEEN978_RS45980 or SEEN978_RS43425

2. cholesterol ester acylhydrolase
   H2O + cholesterol ester ⇌ R total 2 position + cholesterol + H+  (cytosol)
   Genes: WP_000632386.1

3. 11-Deoxycorticosterone ketol-isomerase
   11-deoxycorticosterone ⇌ 20-Hydroxy-3-oxopregn-4-en-21-al  (cytosol)
   Genes: SEEN978_RS26590 or WP_000724126.1

4. Steryl-Sulfatase, EC 3.1.6.2
   3beta-hydroxyandrost-5-en-17-one 3-sulfate(1-) + H2O → 3beta-hydroxyandrost-5-en-17-one + H+ + sulfate  (cytosol)
   Genes: SEEN978_RS32770

Genes: SEEN978_RS45980, SEEN978_RS43425, WP_000632386.1, SEEN978_RS26590, WP_000724126.1, SEEN978_RS32770

Subsystem: Steroid metabolism